Psychrobacter_sp__S40_bc35__testmultiplegenomes_RAST_fbamodel_SEED_model (TheMEMOLab/SalmonMicrobialGenomeAtlas_SMGA): Glycine, serine and threonine metabolism
Organism: Psychrobacter sp.
24 reactions and 32 genes.
The model file names no subsystems; reactions are grouped by the subsystem or pathway that their identifiers have in BiGG, VMH, KEGG or MetaCyc, so a group may be only a fragment of its pathway.

reaction | equation | compartment | EC | gene rule | PMID
rxn00337_c0: ATP:L-aspartate 4-phosphotransferase | ATP + L-Aspartate ⇌ ADP + 4-Phospho-L-aspartate | cytosol_0 | 2.7.2.4 | Psychrobacter_sp._S40_bc35__testmultiplegenomes.RAST.CDS.3059 | -
rxn01643_c0: L-Aspartate-4-semialdehyde:NADP+ oxidoreductase (phosphorylating) | NADPH + H+ + 4-Phospho-L-aspartate → NADP + Phosphate + L-Aspartate4-semialdehyde | cytosol_0 | 1.2.1.11 | Psychrobacter_sp._S40_bc35__testmultiplegenomes.RAST.CDS.43 | -
rxn01301_c0: L-Homoserine:NAD+ oxidoreductase | NAD + L-Homoserine ⇌ NADH + H+ + L-Aspartate4-semialdehyde | cytosol_0 | 1.1.1.3 | Psychrobacter_sp._S40_bc35__testmultiplegenomes.RAST.CDS.1389 | -
rxn01302_c0: L-Homoserine:NADP+ oxidoreductase | NADP + L-Homoserine ⇌ NADPH + H+ + L-Aspartate4-semialdehyde | cytosol_0 | 1.1.1.3 | Psychrobacter_sp._S40_bc35__testmultiplegenomes.RAST.CDS.1389 | -
rxn01102_c0: ATP:(R)-glycerate 3-phosphotransferase | ATP + Glycerate → ADP + H+ + 3-Phosphoglycerate | cytosol_0 | 2.7.1.31 | Psychrobacter_sp._S40_bc35__testmultiplegenomes.RAST.CDS.2906 | -
rxn01101_c0: 3-Phospho-D-glycerate:NAD+ 2-oxidoreductase | NAD + 3-Phosphoglycerate ⇌ NADH + H+ + 3-Phosphonooxypyruvate | cytosol_0 | 1.1.1.95 | Psychrobacter_sp._S40_bc35__testmultiplegenomes.RAST.CDS.1552 | -
rxn02914_c0: 3-Phosphoserine:2-oxoglutarate aminotransferase | 2-Oxoglutarate + phosphoserine ⇌ L-Glutamate + 3-Phosphonooxypyruvate | cytosol_0 | 2.6.1.52 | Psychrobacter_sp._S40_bc35__testmultiplegenomes.RAST.CDS.2457 or Psychrobacter_sp._S40_bc35__testmultiplegenomes.RAST.CDS.2458 | -
rxn01833_c0: Aminoacetone:oxygen oxidoreductase(deaminating)(flavin-containing) | H2O + O2 + Aminoacetone → NH3 + H2O2 + 2-Oxopropanal | cytosol_0 | 1.4.3.21, 1.4.3.4 | Psychrobacter_sp._S40_bc35__testmultiplegenomes.RAST.CDS.2044 | -
rxn01013_c0: D-Glycerate:NADP+ 2-oxidoreductase | NADP + Glycerate ⇌ NADPH + H+ + Hydroxypyruvate | cytosol_0 | 1.1.1.79, 1.1.1.81 | Psychrobacter_sp._S40_bc35__testmultiplegenomes.RAST.CDS.692 | -
rxn01011_c0: D Glycerate NAD plus 2 oxidoreductase | NAD + Glycerate ⇌ NADH + H+ + Hydroxypyruvate | cytosol_0 | 1.1.1.26, 1.1.1.29, 1.1.1.81 | Psychrobacter_sp._S40_bc35__testmultiplegenomes.RAST.CDS.692 | -
rxn01300_c0: ATP:L-homoserine O-phosphotransferase | ATP + L-Homoserine → ADP + H+ + O-Phospho-L-homoserine | cytosol_0 | 2.7.1.39 | Psychrobacter_sp._S40_bc35__testmultiplegenomes.RAST.CDS.843 | -
rxn01069_c0: O phospho L homoserine phosphate lyase adding waterL threonine forming | H2O + O-Phospho-L-homoserine → Phosphate + L-Threonine | cytosol_0 | 4.2.3.1, 4.2.99.2 | Psychrobacter_sp._S40_bc35__testmultiplegenomes.RAST.CDS.972 | -
rxn00737_c0: L threonine ammonia lyase 2 oxobutanoate forming | L-Threonine → NH3 + 2-Oxobutyrate | cytosol_0 | 4.3.1.19 | Psychrobacter_sp._S40_bc35__testmultiplegenomes.RAST.CDS.2415 | -
rxn00420_c0: O phospho L serine phosphohydrolase | H2O + phosphoserine → Phosphate + L-Serine | cytosol_0 | 3.1.3.3 | Psychrobacter_sp._S40_bc35__testmultiplegenomes.RAST.CDS.521 or Psychrobacter_sp._S40_bc35__testmultiplegenomes.RAST.CDS.2188 | -
rxn00165_c0: L-serine ammonia-lyase | L-Serine → NH3 + Pyruvate | cytosol_0 | 4.2.1.13, 4.3.1.17, 4.3.1.19 | (Psychrobacter_sp._S40_bc35__testmultiplegenomes.RAST.CDS.2684 and Psychrobacter_sp._S40_bc35__testmultiplegenomes.RAST.CDS.2684) or Psychrobacter_sp._S40_bc35__testmultiplegenomes.RAST.CDS.2415 | -
rxn00692_c0: 5,10-Methylenetetrahydrofolate:glycine hydroxymethyltransferase | H2O + Glycine + 5-10-Methylenetetrahydrofolate ⇌ L-Serine + Tetrahydrofolate | cytosol_0 | 2.1.2.1 | Psychrobacter_sp._S40_bc35__testmultiplegenomes.RAST.CDS.1437 | -
rxn01964_c0: L serine hydro lyase adding 1 C indol 3 ylglycerol 3 phosphate L tryptophan and glyceraldehyde 3 phosphate forming | L-Serine + Indoleglycerol phosphate → H2O + L-Tryptophan + Glyceraldehyde3-phosphate | cytosol_0 | 4.2.1.20 | (Psychrobacter_sp._S40_bc35__testmultiplegenomes.RAST.CDS.1647 or Psychrobacter_sp._S40_bc35__testmultiplegenomes.RAST.CDS.1649 or Psychrobacter_sp._S40_bc35__testmultiplegenomes.RAST.CDS.1648) and Psychrobacter_sp._S40_bc35__testmultiplegenomes.RAST.CDS.1650 | -
rxn06600_c0: S aminomethyldihydrolipoylprotein 6S tetrahydrofolate aminomethyltransferase ammonia forming | Tetrahydrofolate + S-Aminomethyldihydrolipoylprotein → NH3 + 5-10-Methylenetetrahydrofolate + Dihydrolipolprotein | cytosol_0 | 2.1.2.10 | Psychrobacter_sp._S40_bc35__testmultiplegenomes.RAST.CDS.2156 and Psychrobacter_sp._S40_bc35__testmultiplegenomes.RAST.CDS.2157 | -
rxn06493_c0: dihydrolipoylprotein:NAD+ oxidoreductase | NAD + Dihydrolipolprotein ⇌ NADH + H+ + Lipoylprotein | cytosol_0 | 1.8.1.4 | Psychrobacter_sp._S40_bc35__testmultiplegenomes.RAST.CDS.2117 | -
rxn06377_c0: glycine lipoylprotein oxidoreductase decarboxylating and acceptor aminomethylating | Glycine + H+ + Lipoylprotein → CO2 + S-Aminomethyldihydrolipoylprotein | cytosol_0 | 1.4.4.2 | Psychrobacter_sp._S40_bc35__testmultiplegenomes.RAST.CDS.2153 or Psychrobacter_sp._S40_bc35__testmultiplegenomes.RAST.CDS.2152 or Psychrobacter_sp._S40_bc35__testmultiplegenomes.RAST.CDS.2150 or Psychrobacter_sp._S40_bc35__testmultiplegenomes.RAST.CDS.2151 | -
rxn10770_c0: choline dehydrogenase | NAD + Choline ⇌ NADH + H+ + Betaine aldehyde | cytosol_0 | 1.1.1.1 | Psychrobacter_sp._S40_bc35__testmultiplegenomes.RAST.CDS.138 or (Psychrobacter_sp._S40_bc35__testmultiplegenomes.RAST.CDS.2256 or Psychrobacter_sp._S40_bc35__testmultiplegenomes.RAST.CDS.2465) | -
rxn01867_c0: p-cumic alcohol:NAD+ oxidoreductase | H2O + NAD + Betaine aldehyde → NADH + 2 H+ + BET | cytosol_0 | 1.2.1.8 | Psychrobacter_sp._S40_bc35__testmultiplegenomes.RAST.CDS.139 or Psychrobacter_sp._S40_bc35__testmultiplegenomes.RAST.CDS.140 | -
rxn01868_c0: p-Cumic alcohol:NADP+ oxidoreductase | H2O + NADP + Betaine aldehyde → NADPH + 2 H+ + BET | cytosol_0 | 1.2.1.8 | Psychrobacter_sp._S40_bc35__testmultiplegenomes.RAST.CDS.140 or Psychrobacter_sp._S40_bc35__testmultiplegenomes.RAST.CDS.139 | -
rxn00599_c0: Succinyl-CoA:glycine C-succinyl-transferase(decarboxylating) | H+ + Glycine + Succinyl-CoA → 5-Aminolevulinate + CoA + CO2 | cytosol_0 | 2.3.1.37 | unknown gene | -